A KEGG organism pathway
Organism: Enterobacter hormaechei subsp. steigerwaltii (Prokaryotes > Bacteria > Enterobacteria > Enterobacter)
The steps and any description are KEGG's general ones. This genome's genes are matched to them by orthology.

Reaction sequence 1
1. L-Glutamine => Carbamoyl phosphate. 2 ATP + L-Glutamine + HCO3- + H2O <=> 2 ADP + Orthophosphate + L-Glutamate + Carbamoyl phosphate (R00575, EC 6.3.5.5). Catalysed by carbamoyl-phosphate synthase large subunit: carB (LI62_03950); carbamoyl-phosphate synthase small subunit: LI62_03945.
2. Carbamoyl phosphate => N-Carbamoyl-L-aspartate. Carbamoyl phosphate + L-Aspartate <=> Orthophosphate + N-Carbamoyl-L-aspartate (R01397, EC 2.1.3.2). Catalysed by aspartate carbamoyltransferase catalytic subunit: LI62_02990; aspartate carbamoyltransferase regulatory subunit: LI62_02985.
3. N-Carbamoyl-L-aspartate <=> (S)-Dihydroorotate. (S)-Dihydroorotate + H2O <=> N-Carbamoyl-L-aspartate (R01993, EC 3.5.2.3). Catalysed by dihydroorotase: LI62_02890, LI62_08900.
4. (S)-Dihydroorotate <=> Orotate. (S)-Dihydroorotate + Quinone <=> Orotate + Hydroquinone (R01868, EC 1.3.5.2). Catalysed by dihydroorotate dehydrogenase: LI62_08405.
5. Orotate + 5-Phospho-alpha-D-ribose 1-diphosphate <=> Orotidine 5'-phosphate. Orotidine 5'-phosphate + Diphosphate <=> Orotate + 5-Phospho-alpha-D-ribose 1-diphosphate (R01870, EC 2.4.2.10). Catalysed by orotate phosphoribosyltransferase: pyrE (LI62_01035).
6. Orotidine 5'-phosphate => UMP. Orotidine 5'-phosphate <=> UMP + CO2 (R00965, EC 4.1.1.23). Catalysed by orotidine-5'-phosphate decarboxylase: LI62_13990.

Reaction sequence 2
1. UDP => dUDP. dUDP + Thioredoxin disulfide + H2O <=> Thioredoxin + UDP (R02018, EC 1.17.4.1). Catalysed by ribonucleoside-diphosphate reductase alpha chain: LI62_16670, LI62_18920; ribonucleoside-diphosphate reductase beta chain: LI62_16675, LI62_18925.
2. dUDP <=> dUTP. ATP + dUDP <=> ADP + dUTP (R02331, EC 2.7.4.6). Catalysed by nucleoside-diphosphate kinase: LI62_17965.
3. dUTP => dUMP. dUTP + H2O <=> dUMP + Diphosphate (R02100, EC 3.6.1.23). Catalysed by dUTP diphosphatase: LI62_01045.
4. dUMP => dTMP. dUMP + 5,10-Methylenetetrahydrofolate <=> Dihydrofolate + dTMP (R02101, EC 2.1.1.45). Catalysed by thymidylate synthase: LI62_19600.
5. dTMP => dTDP. ATP + dTMP <=> ADP + dTDP (R02094, EC 2.7.4.9). Catalysed by dTMP kinase: LI62_09080.
6. dTDP <=> dTTP. ATP + dTDP <=> ADP + dTTP (R02093, EC 2.7.4.6). Catalysed by nucleoside-diphosphate kinase: LI62_17965.

Reaction sequence 3
1. UMP <=> UDP. ATP + UMP <=> ADP + UDP (R00158, EC 2.7.4.22). Catalysed by uridylate kinase: LI62_04595.
2. UDP <=> UTP. ATP + UDP <=> ADP + UTP (R00156, EC 2.7.4.6). Catalysed by nucleoside-diphosphate kinase: LI62_17965.
3. UTP => CTP. ATP + UTP + Ammonia <=> ADP + Orthophosphate + CTP (R00571, EC 6.3.4.2). Catalysed by CTP synthase: pyrG (LI62_19400). Alternatively: ATP + UTP + L-Glutamine + H2O <=> ADP + Orthophosphate + CTP + L-Glutamate (R00573, EC 6.3.4.2). Catalysed by CTP synthase: pyrG.
4. CTP <=> CDP. ATP + CDP <=> ADP + CTP (R00570, EC 2.7.4.6). Catalysed by nucleoside-diphosphate kinase: LI62_17965.

Reaction sequence 4
1. Uracil => (Z)-3-Ureidoacrylate peracid. Uracil + Reduced FMN + Oxygen <=> (Z)-3-Ureidoacrylate peracid + FMN (R09936, EC 1.14.99.46). Catalysed by pyrimidine oxygenase: LI62_08680; flavin reductase: LI62_08655.
2. (Z)-3-Ureidoacrylate peracid => (Z)-3-Peroxyaminoacrylate. (Z)-3-Ureidoacrylate peracid + H2O <=> (Z)-3-Peroxyaminoacrylate + Carbamate (R09947, EC 3.5.1.110). Catalysed by ureidoacrylate peracid hydrolase: LI62_08675.
3. (Z)-3-Peroxyaminoacrylate <=> Aminoacrylate (R09982). Catalysed by aminoacrylate peracid reductase: LI62_08670.
4. Aminoacrylate => 3-Oxopropanoate. Aminoacrylate + H2O <=> 3-Oxopropanoate + Ammonia (R09983, EC 3.5.1.-). Catalysed by aminoacrylate hydrolase: LI62_08665.
5. 3-Oxopropanoate => 3-Hydroxypropanoate. 3-Hydroxypropanoate + NADP+ <=> 3-Oxopropanoate + NADPH + H+ (R09289, EC 1.1.1.-). Catalysed by 3-hydroxypropanoate dehydrogenase: LI62_08660; 3-hydroxy acid dehydrogenase / malonic semialdehyde reductase: LI62_10915.

Reaction sequence 5
1. ADP => dADP. dADP + Thioredoxin disulfide + H2O <=> Thioredoxin + ADP (R02017, EC 1.17.4.1). Catalysed by ribonucleoside-diphosphate reductase alpha chain: LI62_16670, LI62_18920; ribonucleoside-diphosphate reductase beta chain: LI62_16675, LI62_18925.
2. dADP => dATP. ATP + dADP <=> ADP + dATP (R01137, EC 2.7.4.6). Catalysed by nucleoside-diphosphate kinase: LI62_17965.
3. New starting compound: GDP => dGDP. dGDP + Thioredoxin disulfide + H2O <=> GDP + Thioredoxin (R02019, EC 1.17.4.1). Catalysed by ribonucleoside-diphosphate reductase alpha chain: LI62_16670, LI62_18920; ribonucleoside-diphosphate reductase beta chain: LI62_16675, LI62_18925.
4. dGDP => dGTP. ATP + dGDP <=> ADP + dGTP (R01857, EC 2.7.4.6). Catalysed by nucleoside-diphosphate kinase: LI62_17965.
5. New starting compound: CDP => dCDP. dCDP + Thioredoxin disulfide + H2O <=> Thioredoxin + CDP (R02024, EC 1.17.4.1). Catalysed by ribonucleoside-diphosphate reductase alpha chain: LI62_16670, LI62_18920; ribonucleoside-diphosphate reductase beta chain: LI62_16675, LI62_18925.
6. dCDP <=> dCTP. ATP + dCDP <=> ADP + dCTP (R02326, EC 2.7.4.6). Catalysed by nucleoside-diphosphate kinase: LI62_17965.
7. New starting compound: UDP => dUDP. Reaction R02018 (LI62_16670, LI62_18920, LI62_16675, LI62_18925), as in step 1 of reaction sequence 2.
8. dUDP <=> dUTP. Reaction R02331 (LI62_17965), as in step 2 of reaction sequence 2.

Further reactions
Uracil => UMP. UMP + Diphosphate <=> Uracil + 5-Phospho-alpha-D-ribose 1-diphosphate (R00966, EC 2.4.2.9). Catalysed by uracil phosphoribosyltransferase: upp (LI62_17555).
UMP => Uridine. UMP + H2O <=> Uridine + Orthophosphate (R00963, EC 3.1.3.5, 3.1.3.-). Catalysed by 5'-nucleotidase: LI62_06985; 5'/3'-nucleotidase: surE (LI62_19285); pyrimidine 5'-nucleotidase: LI62_03655; 5'-nucleotidase / UDP-sugar diphosphatase: ushA (LI62_05700).
Uridine => UMP. ATP + Uridine <=> ADP + UMP (R00964, EC 2.7.1.48). Catalysed by uridine kinase: LI62_16005.
UMP => Uracil. UMP + H2O <=> Uracil + D-Ribose 5-phosphate (R12955, EC 3.2.2.10). Catalysed by pyrimidine/purine-5'-nucleotide nucleosidase: LI62_19475.
Uridine => UMP. UTP + Uridine <=> UDP + UMP (R00967). Catalysed by uridine kinase: LI62_16005.
Uridine => UMP. GTP + Uridine <=> GDP + UMP (R00968, EC 2.7.1.48). Catalysed by uridine kinase: LI62_16005.
Uridine => UMP. ITP + Uridine <=> IDP + UMP (R00970). Catalysed by uridine kinase: LI62_16005.
Uridine => Uracil. Uridine + H2O <=> Uracil + D-Ribose (R01080, EC 3.2.2.3, 3.2.2.8). Catalysed by pyrimidine-specific ribonucleoside hydrolase: rihA (LI62_06890).
Uridine <=> Uracil. Uridine + Orthophosphate <=> Uracil + alpha-D-Ribose 1-phosphate (R01876, EC 2.4.2.2, 2.4.2.3). Catalysed by uridine phosphorylase: LI62_01440; purine/pyrimidine-nucleoside phosphorylase: LI62_05135.
Uridine => UMP. dGTP + Uridine <=> dGDP + UMP (R01880). Catalysed by uridine kinase: LI62_16005.
Uridine => UMP. dTTP + Uridine <=> dTDP + UMP (R02097). Catalysed by uridine kinase: LI62_16005.
Uridine => UMP. dCTP + Uridine <=> dCDP + UMP (R02327). Catalysed by uridine kinase: LI62_16005.
Uridine => UMP. dUTP + Uridine <=> dUDP + UMP (R02332). Catalysed by uridine kinase: LI62_16005.
dUMP => dUDP. ATP + dUMP <=> ADP + dUDP (R02098, EC 2.7.4.9). Catalysed by dTMP kinase: LI62_09080.
dUMP => Deoxyuridine. dUMP + H2O <=> Deoxyuridine + Orthophosphate (R02102, EC 3.1.3.5, 3.1.3.89, 3.1.3.-). Catalysed by 5'-nucleotidase: LI62_06985; 5'/3'-nucleotidase: surE; 5'-deoxynucleotidase: LI62_16870; pyrimidine 5'-nucleotidase: LI62_03655; 5'-nucleotidase / UDP-sugar diphosphatase: ushA.
Deoxyuridine => dUMP. ATP + Deoxyuridine <=> ADP + dUMP (R02099, EC 2.7.1.21). Catalysed by thymidine kinase: LI62_14215.
Deoxyuridine <=> Uracil. Deoxyuridine + Orthophosphate <=> Uracil + 2-Deoxy-D-ribose 1-phosphate (R02484, EC 2.4.2.3, 2.4.2.4). Catalysed by uridine phosphorylase: LI62_01440; thymidine phosphorylase: LI62_03700.
dTMP => Thymidine. dTMP + H2O <=> Thymidine + Orthophosphate (R01569, EC 3.1.3.5, 3.1.3.89, 3.1.3.-). Catalysed by 5'-nucleotidase: LI62_06985; 5'/3'-nucleotidase: surE; 5'-deoxynucleotidase: LI62_16870; pyrimidine 5'-nucleotidase: LI62_03655; 5'-nucleotidase / UDP-sugar diphosphatase: ushA.
Thymidine => dTMP. ATP + Thymidine <=> ADP + dTMP (R01567, EC 2.7.1.21). Catalysed by thymidine kinase: LI62_14215.
dTMP => Thymine. dTMP + H2O <=> Thymine + 2-Deoxy-D-ribose 1-phosphate (R12956, EC 3.2.2.10). Catalysed by pyrimidine/purine-5'-nucleotide nucleosidase: LI62_19475.
Thymidine <=> Thymine + 2-Deoxy-D-ribose 1-phosphate. Thymidine + Orthophosphate <=> Thymine + 2-Deoxy-D-ribose 1-phosphate (R01570, EC 2.4.2.2, 2.4.2.4). Catalysed by thymidine phosphorylase: LI62_03700; purine/pyrimidine-nucleoside phosphorylase: LI62_05135.
dTTP => dTMP. dTTP + H2O <=> dTMP + Diphosphate (R11323, EC 3.6.1.9, 3.6.1.-). Catalysed by nucleoside triphosphate diphosphatase: mazG (LI62_19405); nucleoside triphosphate pyrophosphatase: LI62_22290.
Ureidoacrylate => Aminoacrylate + Carbamate. Ureidoacrylate + H2O <=> Aminoacrylate + Carbamate (R09980, EC 3.5.1.110). Catalysed by ureidoacrylate peracid hydrolase: LI62_08675.
UTP => UMP. UTP + H2O <=> UMP + Diphosphate (R00662, EC 3.6.1.9, 3.6.1.-). Catalysed by nucleoside triphosphate diphosphatase: mazG; nucleoside triphosphate pyrophosphatase: LI62_22290; UTP pyrophosphatase: LI62_21555.
UTP => dUTP. UTP + Formate <=> dUTP + CO2 + H2O (R11635, EC 1.1.98.6). Catalysed by ribonucleoside-triphosphate reductase (formate): LI62_02920.
CTP => CMP. CTP + H2O <=> CMP + Diphosphate (R00515, EC 3.6.1.65, 3.6.1.9, 3.6.1.-). Catalysed by nucleoside triphosphate diphosphatase: mazG; nucleoside triphosphate pyrophosphatase: LI62_22290; (d)CTP diphosphatase: LI62_09730.
CMP => Cytosine. CMP + H2O <=> Cytosine + D-Ribose 5-phosphate (R00510, EC 3.2.2.10). Catalysed by pyrimidine/purine-5'-nucleotide nucleosidase: LI62_19475.
Cytosine => Uracil. Cytosine + H2O <=> Uracil + Ammonia (R00974, EC 3.5.4.1). Catalysed by cytosine/creatinine deaminase: LI62_22160.
Cytosine <=> Cytidine. Cytidine + Orthophosphate <=> Cytosine + alpha-D-Ribose 1-phosphate (R02296, EC 2.4.2.2). Catalysed by purine/pyrimidine-nucleoside phosphorylase: LI62_05135.
Cytidine => CMP. ATP + Cytidine <=> ADP + CMP (R00513, EC 2.7.1.48). Catalysed by uridine kinase: LI62_16005.
CMP => Cytidine. CMP + H2O <=> Cytidine + Orthophosphate (R00511, EC 3.1.3.5, 3.1.3.-). Catalysed by 5'-nucleotidase: LI62_06985; 5'/3'-nucleotidase: surE; pyrimidine 5'-nucleotidase: LI62_03655; 5'-nucleotidase / UDP-sugar diphosphatase: ushA.
Cytidine => CMP. UTP + Cytidine <=> UDP + CMP (R00516). Catalysed by uridine kinase: LI62_16005.
CMP <=> CDP. ATP + CMP <=> ADP + CDP (R00512, EC 2.7.4.25). Catalysed by CMP/dCMP kinase: cmk (LI62_08265).
dCTP => dCMP. dCTP + H2O <=> dCMP + Diphosphate (R01668, EC 3.6.1.65). Catalysed by (d)CTP diphosphatase: LI62_09730.
dCMP => Deoxycytidine. dCMP + H2O <=> Deoxycytidine + Orthophosphate (R01664, EC 3.1.3.5, 3.1.3.89, 3.1.3.-). Catalysed by 5'-nucleotidase: LI62_06985; 5'/3'-nucleotidase: surE; 5'-deoxynucleotidase: LI62_16870; pyrimidine 5'-nucleotidase: LI62_03655; 5'-nucleotidase / UDP-sugar diphosphatase: ushA.
dCMP <=> dCDP. ATP + dCMP <=> ADP + dCDP (R01665, EC 2.7.4.25). Catalysed by CMP/dCMP kinase: cmk.
2'-Deoxy-5-hydroxymethylcytidine-5'-diphosphate => 2'-Deoxy-5-hydroxymethylcytidine-5'-triphosphate. 2'-Deoxy-5-hydroxymethylcytidine-5'-diphosphate + ATP <=> 2'-Deoxy-5-hydroxymethylcytidine-5'-triphosphate + ADP (R00139, EC 2.7.4.6). Catalysed by nucleoside-diphosphate kinase: LI62_17965.
Deoxycytidine => Deoxyuridine. Deoxycytidine + H2O <=> Deoxyuridine + Ammonia (R02485, EC 3.5.4.5). Catalysed by cytidine deaminase: LI62_16390.
dCTP => dUTP. dCTP + H2O <=> dUTP + Ammonia (R02325, EC 3.5.4.13). Catalysed by dCTP deaminase: LI62_16000.
Cytidine => CMP. GTP + Cytidine <=> GDP + CMP (R00517, EC 2.7.1.48). Catalysed by uridine kinase: LI62_16005.
Cytidine => CMP. dATP + Cytidine <=> dADP + CMP (R01548). Catalysed by uridine kinase: LI62_16005.
Cytidine => Uridine. Cytidine + H2O <=> Uridine + Ammonia (R01878, EC 3.5.4.5). Catalysed by cytidine deaminase: LI62_16390.
Cytidine => CMP. dGTP + Cytidine <=> dGDP + CMP (R02091). Catalysed by uridine kinase: LI62_16005.
Cytidine => Cytosine. Cytidine + H2O <=> Cytosine + D-Ribose (R02137, EC 3.2.2.8). Catalysed by pyrimidine-specific ribonucleoside hydrolase: rihA.
Cytidine => CMP. dCTP + Cytidine <=> dCDP + CMP (R02371). Catalysed by uridine kinase: LI62_16005.
Cytidine => CMP. dUTP + Cytidine <=> dUDP + CMP (R02372). Catalysed by uridine kinase: LI62_16005.
CTP => dCTP. CTP + Formate <=> dCTP + CO2 + H2O (R11636, EC 1.1.98.6). Catalysed by ribonucleoside-triphosphate reductase (formate): LI62_02920.
5-Methylcytosine => Thymine. 5-Methylcytosine + H2O <=> Thymine + Ammonia (R01411, EC 3.5.4.1). Catalysed by cytosine/creatinine deaminase: LI62_22160.
2',3'-Cyclic UMP => 3'-UMP. 2',3'-Cyclic UMP + H2O <=> 3'-UMP (R03538, EC 3.1.4.16). Catalysed by 2',3'-cyclic-nucleotide 2'-phosphodiesterase / 3'-nucleotidase: cpdB (LI62_02750).
3'-UMP => Uridine. 3'-UMP + H2O <=> Uridine + Orthophosphate (R01877, EC 3.1.3.6). Catalysed by 2',3'-cyclic-nucleotide 2'-phosphodiesterase / 3'-nucleotidase: cpdB; 5'/3'-nucleotidase: surE.
2',3'-Cyclic CMP => 3'-CMP. 2',3'-Cyclic CMP + H2O <=> 3'-CMP (R03929, EC 3.1.4.16). Catalysed by 2',3'-cyclic-nucleotide 2'-phosphodiesterase / 3'-nucleotidase: cpdB.
3'-CMP => Cytidine. 3'-CMP + H2O <=> Cytidine + Orthophosphate (R02370, EC 3.1.3.6). Catalysed by 2',3'-cyclic-nucleotide 2'-phosphodiesterase / 3'-nucleotidase: cpdB; 5'/3'-nucleotidase: surE.

Name of this pathway: Pyrimidine metabolism - Enterobacter hormaechei subsp. steigerwaltii
KEGG pathway ecly00240
Class: Metabolism > Nucleotide metabolism

Modules complete in this genome
De novo pyrimidine biosynthesis, glutamine (+ PRPP) => UMP (M00051)
Pyrimidine ribonucleotide biosynthesis, UMP => UDP/UTP,CDP/CTP (M00052)
Deoxyribonucleotide biosynthesis, ADP/GDP/CDP/UDP => dATP/dGTP/dCTP/dUTP (M00053)
Pyrimidine deoxyribonucleotide biosynthesis, UDP => dTTP (M00938)
Pyrimidine degradation, uracil => 3-hydroxypropanoate (M00939)
